MetaCyc:flavin biosynthesis I (bacteria and plants) in Arabidopsis thaliana
Subsystem of Model Exported from COBRA Toolbox (emilpaulitz/PCM), a genome-scale metabolic model of Arabidopsis thaliana. It holds 5 reactions and 4 genes.

1. GTP 7,8-8,9-dihydrolase (diphosphate-forming), EC 3.5.4.25
   4 H2O, water + Guanosine triphosphate <=> 2 Orthophosphate + Formate + H+, proton + 2,5-Diamino-6-(5-phospho-D-ribosylamino)pyrimidin-4(3H)-one  (chloroplast)
   Genes: Lj0g3v0354109.1

2. 5-amino-6-(5-phospho-D-ribitylamino)uracil phosphohydrolase, EC 3.1.3.104
   H2O, water + 5-Amino-6-(5'-phospho-D-ribitylamino)uracil <=> Orthophosphate + 2 H+, proton + 5-Amino-6-(1-D-ribitylamino)uracil  (chloroplast)
   Genes: Lj2g3v2017680.1 or Lj2g3v2017680.2 or Lj2g3v2017680.3

3. diaminohydroxyphosphoribosylaminopyrimidine deaminase; 3.5.4.26
   H2O, water + H+, proton + 2,5-Diamino-6-(5-phospho-D-ribosylamino)pyrimidin-4(3H)-one => Ammonia + 5-Amino-6-(5'-phosphoribosylamino)uracil  (chloroplast)

4. aminodioxyphosphoribosylaminopyrimidine reductase; 1.1.1.193
   NADPH + H+, proton + 5-Amino-6-(5'-phosphoribosylamino)uracil => NADP+ + 5-Amino-6-(5'-phospho-D-ribitylamino)uracil  (chloroplast)

5. riboflavin synthase; 2.5.1.9
   2 6,7-Dimethyl-8-(D-ribityl)lumazine => 5-Amino-6-(1-D-ribitylamino)uracil + Riboflavin  (chloroplast)